A KEGG organism pathway
Organism: Prochlorococcus marinus NATL1A (Prokaryotes > Bacteria > Cyanobacteriota > Prochlorococcus)
Genes are placed on KEGG's reference pathway by orthology. The organism may not use every step.

[Reaction sequence 1]
1) UDP-glucose => UDP-glucuronate. UDP-glucose + H2O + 2 NAD+ <=> UDP-glucuronate + 2 NADH + 2 H+ (R00286, EC 1.1.1.22). Catalysed by UDPglucose 6-dehydrogenase: ugd (NATL1_06831).
2) UDP-glucuronate <=> UDP-D-galacturonate (R01385, EC 5.1.3.6). Catalysed by UDP-glucuronate 4-epimerase: NATL1_03951.

[Further reactions]
* D-Glucuronolactone <=> D-Glucarate. D-Glucuronolactone + NAD+ + 2 H2O <=> D-Glucarate + NADH + H+ (R02957, EC 1.2.1.3). Catalysed by aldehyde dehydrogenase (NAD+): NATL1_04241.
* 2,5-Dioxopentanoate <=> 2-Oxoglutarate. 2,5-Dioxopentanoate + NADP+ + H2O <=> 2-Oxoglutarate + NADPH + H+ (R00264, EC 1.2.1.3). Catalysed by aldehyde dehydrogenase (NAD+): NATL1_04241.

Name of this pathway: Ascorbate and aldarate metabolism - Prochlorococcus marinus NATL1A
KEGG pathway pme00053
Class: Metabolism > Carbohydrate metabolism

[Modules complete in this genome]
* UDP-GlcA/GalA biosynthesis, UDP-Glc => UDP-GlcA => UDP-GalA (M00999)
